AGORA2 Staphylococcus aureus M0455: Biotin metabolism
Organism: Staphylococcus aureus M0455
4 reactions and 5 genes.

1. 8-amino-7-oxononanoate synthase (AOXSr), EC 2.3.1.47
   L-alanine + H+ + Pimeloyl-CoA <=> 8-Amino-7-oxononanoate + CO2 + CoA  (cytosol)

2. adenosylmethionine-8-amino-7-oxononanoate transaminase (AMAOTr), EC 2.6.1.62
   8-Amino-7-oxononanoate + S-Adenosyl-L-methionine <=> S-Adenosyl-4-methylthio-2-oxobutanoate + 7,8-Diaminononanoate  (cytosol)
   Genes: 1224931.3.1830.peg

3. biotin-carboxyl-carrier-protein:carbon-dioxide ligase (ADP-forming) (BTNCLi)
   Holocarboxylase (biotin covalent bound to Lys residue of apoC) + ATP + Bicarbonate => ADP + Carboxybiotin-carboxyl-carrier protein + H+ + phosphate  (cytosol)
   Genes: unknown gene and B964_RS08915 and B964_RS08570 and B964_RS08920

4. Biotin synthase (BTS4), EC 2.8.1.6
   S-Adenosyl-L-methionine + Dethiobiotin + Sulfur => Biotin + 5-Deoxyadenosine + H+ + L-methionine  (cytosol)
   Genes: 1224931.3.1829.peg